SRR9274942.asm1 (Gibbons-Lab/2021_microbiome_course_data): ATP-driven transport
Organism: an organism or community that the file does not name
12 reactions and 17 genes.
The model file names no subsystems; reactions are grouped by the subsystem or pathway that their identifiers have in BiGG, VMH, KEGG or MetaCyc, so a group may be only a fragment of its pathway.

1. L-arginine transport via ABC system, EC 3.6.3.21
   L-Arginine [extracellular space] + ATP [cytosol] + H2O [cytosol] -> ADP [cytosol] + L-Arginine [cytosol] + H+ [cytosol] + Phosphate [cytosol]
   Genes: k141_37_109 or k141_37_380 or k141_37_381 or k141_37_484 or (k141_37_380 and k141_37_381) or (k141_37_378 and k141_37_380 and k141_37_381)

2. L-asparagine transport via ABC system
   L-Asparagine [extracellular space] + ATP [cytosol] + H2O [cytosol] -> ADP [cytosol] + L-Asparagine [cytosol] + H+ [cytosol] + Phosphate [cytosol]
   Genes: k141_37_109 or k141_37_380 or k141_37_381 or k141_37_484

3. Glycine transport via ABC system
   ATP [cytosol] + Glycine [extracellular space] + H2O [cytosol] -> ADP [cytosol] + Glycine [cytosol] + H+ [cytosol] + Phosphate [cytosol]
   Genes: k141_37_109 or k141_37_380 or k141_37_381 or k141_37_484

4. L-lysine transport via ABC system, EC 3.6.3.21
   ATP [cytosol] + H2O [cytosol] + L-Lysine [extracellular space] -> ADP [cytosol] + H+ [cytosol] + L-Lysine [cytosol] + Phosphate [cytosol]
   Genes: k141_37_109 or k141_37_380 or k141_37_381 or k141_37_454 or k141_37_484

5. NAabc
   ATP [cytosol] + H2O [cytosol] + Sodium [extracellular space] -> ADP [cytosol] + H+ [cytosol] + Sodium [cytosol] + Phosphate [cytosol]
   Genes: k141_27_205 or k141_27_216 or k141_31_64

6. NO3abc
   ATP [cytosol] + H2O [cytosol] + Nitrate [extracellular space] -> ADP [cytosol] + H+ [cytosol] + Nitrate [cytosol] + Phosphate [cytosol]
   Genes: k141_27_354

7. PHEabc
   ATP [cytosol] + H2O [cytosol] + L-Phenylalanine [extracellular space] -> ADP [cytosol] + H+ [cytosol] + L-Phenylalanine [cytosol] + Phosphate [cytosol]
   Genes: k141_37_109 or k141_37_380 or k141_37_381 or k141_37_484

8. Raffinose transport via ABC system (import)
   ATP [cytosol] + H2O [cytosol] + Raffinose [extracellular space] -> ADP [cytosol] + H+ [cytosol] + Phosphate [cytosol] + Raffinose [cytosol]
   Genes: k141_21_15 and k141_21_16

9. L-serine transport via ABC system
   ATP [cytosol] + H2O [cytosol] + L-Serine [extracellular space] -> ADP [cytosol] + H+ [cytosol] + Phosphate [cytosol] + L-Serine [cytosol]
   Genes: k141_37_109 or k141_37_380 or k141_37_381 or k141_37_484

10. L-threonine transport via ABC system
   ATP [cytosol] + H2O [cytosol] + L-Threonine [extracellular space] -> ADP [cytosol] + H+ [cytosol] + Phosphate [cytosol] + L-Threonine [cytosol]
   Genes: k141_37_109 or k141_37_380 or k141_37_381 or k141_37_484 or (k141_37_511 and k141_37_512 and k141_37_513 and k141_37_514 and k141_37_515)

11. TRPabc
   ATP [cytosol] + H2O [cytosol] + L-Tryptophan [extracellular space] -> ADP [cytosol] + H+ [cytosol] + Phosphate [cytosol] + L-Tryptophan [cytosol]
   Genes: k141_37_109 or k141_37_380 or k141_37_381 or k141_37_484

12. TYRabc
   ATP [cytosol] + H2O [cytosol] + L-Tyrosine [extracellular space] -> ADP [cytosol] + H+ [cytosol] + Phosphate [cytosol] + L-Tyrosine [cytosol]
   Genes: k141_37_109 or k141_37_380 or k141_37_381 or k141_37_484

Genes: k141_37_109, k141_37_380, k141_37_381, k141_37_484, k141_37_378, k141_37_454, k141_27_205, k141_27_216, k141_31_64, k141_27_354, k141_21_15, k141_21_16, k141_37_511, k141_37_512, k141_37_513, k141_37_514, k141_37_515